One subsystem of Path2Models BMID000000141797, a genome-scale metabolic model of Streptococcus uberis (strain ATCC BAA-854 / 0140J): 2 reactions and 3 genes.
The model assigns no subsystems; reactions are grouped by the KEGG pathway of their KEGG reaction, so a group may be only a fragment of its pathway. Arrows are two-way because the pipeline did not curate directions.

1. acetaldehyde:NAD+ oxidoreductase (CoA-acetylating), EC 1.2.1.10
   H(+) + NADH(2-) + acetyl-CoA(4-) ⇌ CoA + acetaldehyde + NAD(+)  (intracellular)
   Genes: SUB0063 or MetaCyc_GJ7D_82_MONOMER
   KEGG R00228

2. R03966, EC 5.3.2.-, 5.3.2.6
   (3E)-2-oxohex-3-enedioate ⇌ (3E)-2-oxohex-3-enedioate  (intracellular)
   Genes: SUB0869
   KEGG R03966

Subsystem: Dioxin degradation